A KEGG organism pathway
Organism: Bacillus mycoides WSBC 10204 (Prokaryotes > Bacteria > Bacilli > Bacillus) (part 2 of 2)
The steps and any description are KEGG's general ones. This genome's genes are matched to them by orthology.

[Further reactions]
- (S)-Malate <=> Glyoxylate. (S)-Malate + CoA <=> Acetyl-CoA + H2O + Glyoxylate (R00472, EC 2.3.3.9). Catalysed by malate synthase: aceB (bwei_3879).
- Pyruvate <=> Phosphoenolpyruvate. ATP + Pyruvate <=> ADP + Phosphoenolpyruvate (R00200, EC 2.7.1.40). Catalysed by pyruvate kinase: pyk2 (bwei_0296), pyk (bwei_1606).
- Phosphonoacetaldehyde <=> Acetaldehyde. Phosphonoacetaldehyde + H2O <=> Acetaldehyde + Orthophosphate (R00747, EC 3.11.1.1). Catalysed by phosphonoacetaldehyde hydrolase: phnX (bwei_3683).
- Pyruvate <=> Acetyl-CoA. Pyruvate + CoA + NAD+ <=> Acetyl-CoA + CO2 + NADH + H+ (R00209, EC 1.2.1.104). Catalysed by pyruvate dehydrogenase E1 component subunit alpha: pdhA (bwei_0981); pyruvate dehydrogenase E1 component subunit beta: pdhB (bwei_0982); dihydrolipoyl dehydrogenase: lpdA3 (bwei_0783), lpdA1 (bwei_0984), lpdA2 (bwei_5854); pyruvate dehydrogenase E2 component (dihydrolipoyllysine-residue acetyltransferase): aceF2 (bwei_0983), aceF1 (bwei_5850).
- Pyruvate <=> Acetyl-CoA. Acetyl-CoA + Formate <=> CoA + Pyruvate (R00212, EC 2.3.1.54). Catalysed by formate C-acetyltransferase: pflB (bwei_5272).
- Succinate semialdehyde <=> Succinate. Succinate semialdehyde + NAD+ + H2O <=> Succinate + NADH + H+ (R00713, EC 1.2.1.16). Catalysed by succinate-semialdehyde dehydrogenase / glutarate-semialdehyde dehydrogenase: gabD1.
- Succinate semialdehyde <=> Succinate. Succinate semialdehyde + NADP+ + H2O <=> Succinate + NADPH + H+ (R00714, EC 1.2.1.16, 1.2.1.79). Catalysed by succinate-semialdehyde dehydrogenase / glutarate-semialdehyde dehydrogenase: gabD1.
- (S)-3-Hydroxybutanoyl-CoA <=> Acetoacetyl-CoA. (S)-3-Hydroxybutanoyl-CoA + NADP+ <=> Acetoacetyl-CoA + NADPH + H+ (R01976, EC 1.1.1.157). Catalysed by 3-hydroxybutyryl-CoA dehydrogenase: hbd.
- L-Glutamate <=> L-Glutamine. 2 L-Glutamate + NADP+ <=> L-Glutamine + 2-Oxoglutarate + NADPH + H+ (R00114, EC 1.4.1.13). Catalysed by glutamate synthase (NADPH) large chain: gltA.
- L-Glutamate <=> 2-Oxoglutarate. L-Glutamate + NAD+ + H2O <=> 2-Oxoglutarate + Ammonia + NADH + H+ (R00243, EC 1.4.1.2). Catalysed by glutamate dehydrogenase: gudB2 (bwei_3503), gudB1 (bwei_3650).
- 2-Oxoglutarate <=> Succinyl-CoA. 2-Oxoglutarate + CoA + NAD+ <=> Succinyl-CoA + CO2 + NADH + H+ (R08549, EC 1.2.1.105). Catalysed by 2-oxoglutarate dehydrogenase E1 component: sucA (bwei_3742); dihydrolipoyl dehydrogenase: lpdA3, lpdA1, lpdA2; 2-oxoglutarate dehydrogenase E2 component (dihydrolipoamide succinyltransferase): sucB (bwei_3743).
- 4-Aminobutanoate <=> Succinate semialdehyde. 4-Aminobutanoate + 2-Oxoglutarate <=> Succinate semialdehyde + L-Glutamate (R01648, EC 2.6.1.19). Catalysed by 4-aminobutyrate aminotransferase / (S)-3-amino-2-methylpropionate transaminase / 5-aminovalerate transaminase: gabT2, gabT1.
- L-Glutamyl-tRNA(Glu) <=> (S)-4-Amino-5-oxopentanoate. L-Glutamyl-tRNA(Glu) + NADPH + H+ <=> (S)-4-Amino-5-oxopentanoate + tRNA(Glu) + NADP+ (R04109, EC 1.2.1.70). Catalysed by glutamyl-tRNA reductase: hemA (bwei_0416).
- (S)-4-Amino-5-oxopentanoate <=> 5-Aminolevulinate. 5-Aminolevulinate <=> (S)-4-Amino-5-oxopentanoate (R02272, EC 5.4.3.8). Catalysed by glutamate-1-semialdehyde 2,1-aminomutase: hemL1 (bwei_0421), hemL2 (bwei_5293).
- 5-Aminolevulinate <=> Porphobilinogen. 2 5-Aminolevulinate <=> Porphobilinogen + 2 H2O (R00036, EC 4.2.1.24). Catalysed by porphobilinogen synthase: hemB (bwei_0420).
- Porphobilinogen <=> Hydroxymethylbilane. 4 Porphobilinogen + H2O <=> Hydroxymethylbilane + 4 Ammonia (R00084, EC 2.5.1.61). Catalysed by hydroxymethylbilane synthase: hemC (bwei_0418).
- Hydroxymethylbilane <=> Uroporphyrinogen III. Hydroxymethylbilane <=> Uroporphyrinogen III + H2O (R03165, EC 4.2.1.75). Catalysed by uroporphyrinogen-III synthase: hemD (bwei_0419); uroporphyrinogen III methyltransferase / synthase: cobA2 (bwei_2888).
- Uroporphyrinogen III <=> Precorrin 2. 2 S-Adenosyl-L-methionine + Uroporphyrinogen III <=> 2 S-Adenosyl-L-homocysteine + Precorrin 2 (R03194, EC 2.1.1.107). Catalysed by uroporphyrin-III C-methyltransferase: cobA1 (bwei_3571); uroporphyrinogen III methyltransferase / synthase: cobA2.
- Isocitrate <=> Glyoxylate. Isocitrate <=> Succinate + Glyoxylate (R00479, EC 4.1.3.1). Catalysed by isocitrate/methylisocitrate lyase: aceA.
- 3-Phospho-D-glycerate <=> 3-Phosphonooxypyruvate. 3-Phospho-D-glycerate + NAD+ <=> 3-Phosphonooxypyruvate + NADH + H+ (R01513, EC 1.1.1.95). Catalysed by D-3-phosphoglycerate dehydrogenase / 2-oxoglutarate reductase: serA (bwei_1794).
- D-Glyceraldehyde 3-phosphate <=> 3-Phospho-D-glycerate. D-Glyceraldehyde 3-phosphate + NADP+ + H2O <=> 3-Phospho-D-glycerate + NADPH + H+ (R01058, EC 1.2.1.9). Catalysed by glyceraldehyde-3-phosphate dehydrogenase (NADP+): gapN (bwei_4155).
- Glycerone phosphate <=> Methylglyoxal. Glycerone phosphate <=> Methylglyoxal + Orthophosphate (R01016, EC 4.2.3.3). Catalysed by methylglyoxal synthase: mgsA (bwei_3456).
- D-Ribose 5-phosphate <=> 5-Phospho-alpha-D-ribose 1-diphosphate. ATP + D-Ribose 5-phosphate <=> AMP + 5-Phospho-alpha-D-ribose 1-diphosphate (R01049, EC 2.7.6.1). Catalysed by ribose-phosphate pyrophosphokinase: prs (bwei_5677).
- D-Lysine <=> 6-Amino-2-oxohexanoate. D-Lysine + 2-Oxo acid <=> 6-Amino-2-oxohexanoate + D-Amino acid (R02851, EC 2.6.1.21). Catalysed by D-alanine transaminase: dat1 (bwei_2785), dat2 (bwei_4555).
- L-Serine <=> O-Acetyl-L-serine. L-Serine + Acetyl-CoA <=> O-Acetyl-L-serine + CoA (R00586, EC 2.3.1.30). Catalysed by serine O-acetyltransferase: cysE (bwei_5592).
- Hydrogen sulfide + O-Acetyl-L-serine <=> Acetate + L-Cysteine. O-Acetyl-L-serine + Hydrogen sulfide <=> L-Cysteine + Acetate (R00897, EC 2.5.1.47). Catalysed by cysteine synthase: cysK2 (bwei_3194), cysK1 (bwei_5697).
- L-Serine <=> 5,10-Methylenetetrahydromethanopterin. L-Serine + 5,6,7,8-Tetrahydromethanopterin <=> 5,10-Methylenetetrahydromethanopterin + Glycine + H2O (R09099, EC 2.1.2.1). Catalysed by glycine hydroxymethyltransferase: glyA.
- 2-Phospho-D-glycerate <=> 3-Phospho-D-glycerate (R01518, EC 5.4.2.11, 5.4.2.12). Catalysed by 2,3-bisphosphoglycerate-dependent phosphoglycerate mutase: pgm4 (bwei_1216), pgm (bwei_1870), gpmA1 (bwei_2543), pgm2 (bwei_2950), gpmA2 (bwei_3272), pgmA (bwei_4799); 2,3-bisphosphoglycerate-independent phosphoglycerate mutase: gpmI (bwei_4662).
- alpha-D-Glucose 6-phosphate <=> beta-D-Fructose 6-phosphate (R02740, EC 5.3.1.9). Catalysed by glucose-6-phosphate isomerase: pgi.
- Homogentisate <=> 4-Maleylacetoacetate. Homogentisate + Oxygen <=> 4-Maleylacetoacetate (R02519, EC 1.13.11.5). Catalysed by homogentisate 1,2-dioxygenase: hmgA (bwei_5501).
- Formate <=> CO2. Formate + NAD+ <=> H+ + CO2 + NADH (R00519, EC 1.17.1.9). Catalysed by formate dehydrogenase major subunit: fdhF2 (bwei_3325), fdhF1 (bwei_5014).
- 2,3-Dihydroxytoluene <=> 2-Hydroxy-6-keto-2,4-heptadienoate. 2,3-Dihydroxytoluene + Oxygen <=> 2-Hydroxy-6-keto-2,4-heptadienoate (R04089, EC 1.13.11.2). Catalysed by catechol 2,3-dioxygenase: catE2, catE1.
- D-Gluconic acid <=> 6-Phospho-D-gluconate. ATP + D-Gluconic acid <=> ADP + 6-Phospho-D-gluconate (R01737, EC 2.7.1.12). Catalysed by gluconokinase: gntK (bwei_1553), bwei_2772.
- D-Gluconic acid <=> 2-Keto-D-gluconic acid. D-Gluconic acid + NADP+ <=> 2-Keto-D-gluconic acid + NADPH + H+ (R01739, EC 1.1.1.215). Catalysed by glyoxylate/hydroxypyruvate/2-ketogluconate reductase: ghrB.
- L-Aspartate 4-semialdehyde <=> (2S,4S)-4-Hydroxy-2,3,4,5-tetrahydrodipicolinate. L-Aspartate 4-semialdehyde + Pyruvate <=> (2S,4S)-4-Hydroxy-2,3,4,5-tetrahydrodipicolinate + H2O (R10147, EC 4.3.3.7). Catalysed by 4-hydroxy-tetrahydrodipicolinate synthase: dapA1 (bwei_1159), dapA2 (bwei_2197).
- 3-Hydroxypimeloyl-CoA <=> 3-Oxopimeloyl-CoA. 3-Hydroxypimeloyl-CoA + NAD+ <=> 3-Oxopimeloyl-CoA + NADH + H+ (R05305, EC 1.1.1.35). Catalysed by 3-hydroxyacyl-CoA dehydrogenase: fadN.
- 3-Oxopimeloyl-CoA <=> Glutaryl-CoA. 3-Oxopimeloyl-CoA + CoA <=> Glutaryl-CoA + Acetyl-CoA (R05586, EC 2.3.1.16). Catalysed by acetyl-CoA acyltransferase: bwei_4760.
- Ammonia <=> L-Glutamine. ATP + L-Glutamate + Ammonia <=> ADP + Orthophosphate + L-Glutamine (R00253, EC 6.3.1.2). Catalysed by glutamine synthetase: glnA (bwei_1263).
- Acrylic acid <=> Acrylamide. Acrylic acid + Ammonia <=> Acrylamide + H2O (R05551, EC 3.5.1.4). Catalysed by amidase: amd (bwei_2288), gatA2 (bwei_2955), gatA1 (bwei_3091).
- 3'-Phosphoadenylyl sulfate <=> Adenylyl sulfate. 3'-Phosphoadenylyl sulfate + H2O <=> Adenylyl sulfate + Orthophosphate (R00508, EC 3.1.3.7). Catalysed by bifunctional oligoribonuclease and PAP phosphatase NrnA: nrnA (bwei_0287).
- O-Succinyl-L-homoserine + Hydrogen sulfide <=> L-Homocysteine + Succinate (R01288, EC 2.5.1.48). Catalysed by cystathionine gamma-synthase: metB (bwei_0680).
- Hydrogen sulfide <=> Polysulfide. n Hydrogen sulfide + n Quinone <=> Polysulfide + n Hydroquinone (R10152, EC 1.8.5.4). Catalysed by sulfide:quinone oxidoreductase: sqr (bwei_2499).
- Thiosulfate <=> Sulfite. Thiosulfate + Cyanide ion <=> Sulfite + Thiocyanate (R01931, EC 2.8.1.1). Catalysed by thiosulfate/3-mercaptopyruvate sulfurtransferase: sseA (bwei_3416).
- Carbamoyl phosphate <=> Ammonia + CO2. ATP + Ammonia + HCO3- <=> ADP + Carbamoyl phosphate + H2O (R00150, EC 2.7.2.2). Catalysed by carbamate kinase: arcC (bwei_5192).
- D-Glucose 1-phosphate <=> UDP-glucose. UTP + D-Glucose 1-phosphate <=> Diphosphate + UDP-glucose (R00289, EC 2.7.7.9). Catalysed by UTP--glucose-1-phosphate uridylyltransferase: galU3 (bwei_4512), galU1 (bwei_4849), galU2 (bwei_5437).
- UDP-glucose <=> UDP-glucuronate. UDP-glucose + H2O + 2 NAD+ <=> UDP-glucuronate + 2 NADH + 2 H+ (R00286, EC 1.1.1.22). Catalysed by UDPglucose 6-dehydrogenase: ywqF (bwei_4514), bwei_4592, bwei_5426.
- Ethanol <=> Acetaldehyde. Ethanol + NAD+ <=> Acetaldehyde + NADH + H+ (R00754, EC 1.1.1.1). Catalysed by alcohol dehydrogenase: bwei_1429; acetaldehyde dehydrogenase / alcohol dehydrogenase: adhC; alcohol dehydrogenase, propanol-preferring: adhA (bwei_2776).
- D-Fructose 1-phosphate <=> Glycerone phosphate. D-Fructose 1-phosphate <=> Glycerone phosphate + D-Glyceraldehyde (R02568, EC 4.1.2.13). Catalysed by fructose-bisphosphate aldolase, class II: fba2, fba1.
- beta-D-Glucose <=> D-Glucono-1,5-lactone. beta-D-Glucose + NAD+ <=> D-Glucono-1,5-lactone + NADH + H+ (R01520, EC 1.1.1.47). Catalysed by glucose 1-dehydrogenase: gdhB (bwei_0173).
- beta-D-Glucose <=> D-Glucono-1,5-lactone. beta-D-Glucose + NADP+ <=> D-Glucono-1,5-lactone + NADPH + H+ (R01521, EC 1.1.1.47). Catalysed by glucose 1-dehydrogenase: gdhB.
- beta-D-Glucose <=> beta-D-Glucose 6-phosphate. ATP + beta-D-Glucose <=> ADP + beta-D-Glucose 6-phosphate (R01600, EC 2.7.1.2). Catalysed by glucokinase: glcK (bwei_0673).
- alpha-D-Glucose <=> alpha-D-Glucose 6-phosphate. ATP + alpha-D-Glucose <=> ADP + alpha-D-Glucose 6-phosphate (R01786, EC 2.7.1.2). Catalysed by glucokinase: glcK.
- D-Glucose 1-phosphate <=> alpha-D-Glucose 6-phosphate (R00959, EC 5.4.2.2). Catalysed by phosphoglucomutase: pgcA (bwei_4848), pgcA2 (bwei_5419).
- Butanal <=> Butanoyl-CoA. Butanal + CoA + NAD+ <=> Butanoyl-CoA + NADH + H+ (R01172, EC 1.2.1.10). Catalysed by acetaldehyde dehydrogenase / alcohol dehydrogenase: adhC.
- Butanoyl-CoA <=> Crotonoyl-CoA. Butanoyl-CoA + FAD <=> FADH2 + Crotonoyl-CoA (R01175, EC 1.3.8.1). Catalysed by butyryl-CoA dehydrogenase: acdA2 (bwei_4436).
- myo-Inositol <=> 2,4,6/3,5-Pentahydroxycyclohexanone. myo-Inositol + NAD+ <=> 2,4,6/3,5-Pentahydroxycyclohexanone + NADH + H+ (R01183, EC 1.1.1.18). Catalysed by myo-inositol 2-dehydrogenase / D-chiro-inositol 1-dehydrogenase: iolG (bwei_1728).
- 2,4,6/3,5-Pentahydroxycyclohexanone <=> 3D-3,5/4-Trihydroxycyclohexane-1,2-dione. 2,4,6/3,5-Pentahydroxycyclohexanone <=> 3D-3,5/4-Trihydroxycyclohexane-1,2-dione + H2O (R02782, EC 4.2.1.44). Catalysed by inosose dehydratase: iolE (bwei_1732).
- 3D-3,5/4-Trihydroxycyclohexane-1,2-dione <=> 5-Deoxy-D-glucuronate. 3D-3,5/4-Trihydroxycyclohexane-1,2-dione + H2O <=> 5-Deoxy-D-glucuronate (R08603, EC 3.7.1.22). Catalysed by 3D-(3,5/4)-trihydroxycyclohexane-1,2-dione acylhydrolase (decyclizing): iolD (bwei_1731).
- 5-Deoxy-D-glucuronate <=> 2-Deoxy-5-keto-D-gluconic acid (R08503, EC 5.3.1.30). Catalysed by 5-deoxy-glucuronate isomerase: iolB (bwei_1734).
- 2-Deoxy-5-keto-D-gluconic acid <=> 2-Deoxy-5-keto-D-gluconic acid 6-phosphate. 2-Deoxy-5-keto-D-gluconic acid + ATP <=> 2-Deoxy-5-keto-D-gluconic acid 6-phosphate + ADP (R05661, EC 2.7.1.92). Catalysed by 5-dehydro-2-deoxygluconokinase: iolC (bwei_1729).
- L-Homoserine <=> O-Phospho-L-homoserine. ATP + L-Homoserine <=> ADP + O-Phospho-L-homoserine (R01771, EC 2.7.1.39). Catalysed by homoserine kinase: thrB (bwei_3047).
- O-Phospho-L-homoserine <=> L-Threonine. O-Phospho-L-homoserine + H2O <=> L-Threonine + Orthophosphate (R01466, EC 4.2.3.1). Catalysed by threonine synthase: thrC (bwei_3048).
- L-Homoserine <=> L-Aspartate 4-semialdehyde. L-Homoserine + NAD+ <=> L-Aspartate 4-semialdehyde + NADH + H+ (R01773, EC 1.1.1.3). Catalysed by homoserine dehydrogenase: hom1 (bwei_2303), hom2 (bwei_3049), hom3 (bwei_4379).
- L-Homoserine <=> L-Aspartate 4-semialdehyde. L-Homoserine + NADP+ <=> L-Aspartate 4-semialdehyde + NADPH + H+ (R01775, EC 1.1.1.3). Catalysed by homoserine dehydrogenase: hom1, hom2, hom3.
- L-Homoserine <=> O-Succinyl-L-homoserine. Succinyl-CoA + L-Homoserine <=> CoA + O-Succinyl-L-homoserine (R01777, EC 2.3.1.46). Catalysed by homoserine O-acetyltransferase/O-succinyltransferase: metX (bwei_0158); homoserine O-succinyltransferase/O-acetyltransferase: metA (bwei_4378).
- (S)-Lactate <=> Pyruvate. (S)-Lactate + NAD+ <=> Pyruvate + NADH + H+ (R00703, EC 1.1.1.27). Catalysed by L-lactate dehydrogenase: ldh1 (bwei_0009), ldh3 (bwei_3088), ldh4 (bwei_4768).
- N-Succinyl-LL-2,6-diaminoheptanedioate <=> LL-2,6-Diaminoheptanedioate. N-Succinyl-LL-2,6-diaminoheptanedioate + H2O <=> Succinate + LL-2,6-Diaminoheptanedioate (R02734, EC 3.5.1.18). Catalysed by succinyl-diaminopimelate desuccinylase: ytjP (bwei_0185).
- LL-2,6-Diaminoheptanedioate <=> meso-2,6-Diaminoheptanedioate (R02735, EC 5.1.1.7). Catalysed by diaminopimelate epimerase: dapF (bwei_4832).
- meso-2,6-Diaminoheptanedioate <=> L-Lysine. meso-2,6-Diaminoheptanedioate <=> L-Lysine + CO2 (R00451, EC 4.1.1.20). Catalysed by diaminopimelate decarboxylase: lysA (bwei_3578).
- L-Fuculose 1-phosphate <=> (S)-Lactaldehyde + Glycerone phosphate. L-Fuculose 1-phosphate <=> Glycerone phosphate + (S)-Lactaldehyde (R02262, EC 4.1.2.17). Catalysed by L-fuculose-phosphate aldolase: fucA (bwei_5165).
- D-Fructose <=> D-Fructose 1-phosphate. Protein N(pi)-phospho-L-histidine + D-Fructose <=> Protein histidine + D-Fructose 1-phosphate (R03232, EC 2.7.1.202). Catalysed by fructose PTS system EIIBC or EIIC component: fruA (bwei_1249).
- 2-Carboxy-2,5-dihydro-5-oxofuran-2-acetate <=> 2-Oxo-2,3-dihydrofuran-5-acetate. 2-Carboxy-2,5-dihydro-5-oxofuran-2-acetate <=> 2-Oxo-2,3-dihydrofuran-5-acetate + CO2 (R03470, EC 4.1.1.44). Catalysed by 4-carboxymuconolactone decarboxylase: pcaC (bwei_3077).
- D-Allose 6-phosphate <=> D-Allulose 6-phosphate (R09030, EC 5.3.1.6). Catalysed by ribose 5-phosphate isomerase B: rpiB.
- 3-Hydroxy-3-(4-methylpent-3-en-1-yl)glutaryl-CoA <=> 7-Methyl-3-oxo-6-octenoyl-CoA. 3-Hydroxy-3-(4-methylpent-3-en-1-yl)glutaryl-CoA <=> 7-Methyl-3-oxo-6-octenoyl-CoA + Acetate (R08090, EC 4.1.3.4). Catalysed by hydroxymethylglutaryl-CoA lyase: yngG (bwei_2477).
- 7-Methyl-3-oxo-6-octenoyl-CoA <=> 5-Methylhex-4-enoyl-CoA + Acetyl-CoA. 7-Methyl-3-oxo-6-octenoyl-CoA + CoA <=> 5-Methylhex-4-enoyl-CoA + Acetyl-CoA (R08091, EC 2.3.1.16). Catalysed by acetyl-CoA acyltransferase: bwei_4760.
- 5-Methyl-3-oxo-4-hexenoyl-CoA <=> 3-Methylcrotonyl-CoA. 5-Methyl-3-oxo-4-hexenoyl-CoA + CoA <=> 3-Methylcrotonyl-CoA + Acetyl-CoA (R08095, EC 2.3.1.16). Catalysed by acetyl-CoA acyltransferase: bwei_4760.
- 2-Aminoethylphosphonate <=> Phosphonoacetaldehyde. 2-Aminoethylphosphonate + Pyruvate <=> Phosphonoacetaldehyde + L-Alanine (R04152, EC 2.6.1.37). Catalysed by 2-aminoethylphosphonate-pyruvate transaminase: phnW (bwei_3682).
- O-Phospho-L-serine <=> 3-Phosphonooxypyruvate. O-Phospho-L-serine + 2-Oxoglutarate <=> 3-Phosphonooxypyruvate + L-Glutamate (R04173, EC 2.6.1.52). Catalysed by phosphoserine aminotransferase: serC (bwei_1793).
- 2,3,4,5-Tetrahydrodipicolinate <=> (2S,4S)-4-Hydroxy-2,3,4,5-tetrahydrodipicolinate. 2,3,4,5-Tetrahydrodipicolinate + NAD+ + H2O <=> (2S,4S)-4-Hydroxy-2,3,4,5-tetrahydrodipicolinate + NADH + H+ (R04198, EC 1.17.1.8). Catalysed by 4-hydroxy-tetrahydrodipicolinate reductase: dapB (bwei_3457).
- 2,3,4,5-Tetrahydrodipicolinate <=> (2S,4S)-4-Hydroxy-2,3,4,5-tetrahydrodipicolinate. 2,3,4,5-Tetrahydrodipicolinate + NADP+ + H2O <=> (2S,4S)-4-Hydroxy-2,3,4,5-tetrahydrodipicolinate + NADPH + H+ (R04199, EC 1.17.1.8). Catalysed by 4-hydroxy-tetrahydrodipicolinate reductase: dapB.
- N-Succinyl-LL-2,6-diaminoheptanedioate <=> N-Succinyl-2-L-amino-6-oxoheptanedioate. N-Succinyl-LL-2,6-diaminoheptanedioate + 2-Oxoglutarate <=> N-Succinyl-2-L-amino-6-oxoheptanedioate + L-Glutamate (R04475, EC 2.6.1.17). Catalysed by acetylornithine/N-succinyldiaminopimelate aminotransferase: argD (bwei_0820), argD (bwei_2007).
- 3-Sulfocatechol <=> 2-Hydroxymuconate. 3-Sulfocatechol + Oxygen + H2O <=> 2-Hydroxymuconate + Sulfite (R07795, EC 1.13.11.2). Catalysed by catechol 2,3-dioxygenase: catE2, catE1.
- Parathion <=> Paraoxon. Parathion + [Reduced NADPH---hemoprotein reductase] + Oxygen <=> Paraoxon + [Oxidized NADPH---hemoprotein reductase] + Sulfur + H2O (R05259, EC 1.14.14.1). Catalysed by cytochrome P450 / NADPH-cytochrome P450 reductase: cypD (bwei_1841).
- Chloroacetaldehyde <=> Chloroacetic acid. Chloroacetaldehyde + NAD+ + H2O <=> Chloroacetic acid + NADH + H+ (R05286, EC 1.2.1.3). Catalysed by aldehyde dehydrogenase (NAD+): aldA1, aldA2, ywdH.
- Chloroacetic acid <=> Glycolate. Chloroacetic acid + H2O <=> Glycolate + Hydrochloric acid (R05287, EC 3.8.1.2). Catalysed by 2-haloacid dehalogenase: bwei_1590, yfnB (bwei_4374).
- trans-3-Chloro-2-propene-1-ol <=> trans-3-Chloroallyl aldehyde. trans-3-Chloro-2-propene-1-ol + NAD+ <=> trans-3-Chloroallyl aldehyde + NADH + H+ (R05233, EC 1.1.1.1). Catalysed by alcohol dehydrogenase: bwei_1429; acetaldehyde dehydrogenase / alcohol dehydrogenase: adhC; alcohol dehydrogenase, propanol-preferring: adhA.
- trans-3-Chloroallyl aldehyde <=> trans-3-Chloroacrylic acid. trans-3-Chloroallyl aldehyde + H2O <=> trans-3-Chloroacrylic acid + 2 H+ (R05237, EC 1.2.1.3). Catalysed by aldehyde dehydrogenase (NAD+): aldA1, aldA2, ywdH.
- cis-3-Chloro-2-propene-1-ol <=> cis-3-Chloroallyl aldehyde. cis-3-Chloro-2-propene-1-ol + NAD+ <=> cis-3-Chloroallyl aldehyde + NADH + H+ (R05234, EC 1.1.1.1). Catalysed by alcohol dehydrogenase: bwei_1429; acetaldehyde dehydrogenase / alcohol dehydrogenase: adhC; alcohol dehydrogenase, propanol-preferring: adhA.
- cis-3-Chloroallyl aldehyde <=> cis-3-Chloroacrylic acid. cis-3-Chloroallyl aldehyde + H2O <=> cis-3-Chloroacrylic acid + 2 H+ (R05238, EC 1.2.1.3). Catalysed by aldehyde dehydrogenase (NAD+): aldA1, aldA2, ywdH.
- 3-Vinylcatechol <=> 2-Hydroxy-6-oxoocta-2,4,7-trienoate. 3-Vinylcatechol + Oxygen <=> 2-Hydroxy-6-oxoocta-2,4,7-trienoate (R05404, EC 1.13.11.2). Catalysed by catechol 2,3-dioxygenase: catE2, catE1.
- Benzoylacetyl-CoA <=> Benzoyl-CoA. Benzoylacetyl-CoA + CoA <=> Benzoyl-CoA + Acetyl-CoA (R05506, EC 2.3.1.16). Catalysed by acetyl-CoA acyltransferase: bwei_4760.
- 4-Chlorocatechol <=> 5-Chloro-2-hydroxymuconic semialdehyde. 4-Chlorocatechol + Oxygen <=> 5-Chloro-2-hydroxymuconic semialdehyde (R05406, EC 1.13.11.2). Catalysed by catechol 2,3-dioxygenase: catE2, catE1.
- 1-Hydroxymethylnaphthalene <=> 1-Naphthaldehyde. 1-Hydroxymethylnaphthalene + NAD+ <=> 1-Naphthaldehyde + NADH + H+ (R06917, EC 1.1.1.1). Catalysed by alcohol dehydrogenase: bwei_1429; acetaldehyde dehydrogenase / alcohol dehydrogenase: adhC; alcohol dehydrogenase, propanol-preferring: adhA.
- (2-Naphthyl)methanol <=> 2-Naphthaldehyde. (2-Naphthyl)methanol + NAD+ <=> 2-Naphthaldehyde + NADH + H+ (R06927, EC 1.1.1.1). Catalysed by alcohol dehydrogenase: bwei_1429; acetaldehyde dehydrogenase / alcohol dehydrogenase: adhC; alcohol dehydrogenase, propanol-preferring: adhA.
- 2-Phenylacetamide <=> Phenylacetic acid. 2-Phenylacetamide + H2O <=> Phenylacetic acid + Ammonia (R02540, EC 3.5.1.4). Catalysed by amidase: amd, gatA2, gatA1.
- 3-Hydroxy-5-oxohexanoate <=> 3-Hydroxy-5-oxohexanoyl-CoA. 3-Hydroxy-5-oxohexanoate + Acetyl-CoA <=> 3-Hydroxy-5-oxohexanoyl-CoA + Acetate (R07832, EC 2.8.3.8). Catalysed by acetate CoA/acetoacetate CoA-transferase alpha subunit: atoD (bwei_2750); acetate CoA/acetoacetate CoA-transferase beta subunit: atoA (bwei_2749).
- Benzamide <=> Benzoate. Benzamide + H2O <=> Benzoate + Ammonia (R05590, EC 3.5.1.4). Catalysed by amidase: amd, gatA2, gatA1.
- Trinitrotoluene <=> 4-Hydroxylamino-2,6-dinitrotoluene. Trinitrotoluene + 2 NADPH + 2 H+ <=> 4-Hydroxylamino-2,6-dinitrotoluene + 2 NADP+ + H2O (R08014, EC 1.-.-.-). Catalysed by N-ethylmaleimide reductase: oye (bwei_1310).
- Trinitrotoluene <=> 4-Hydroxylamino-2,6-dinitrotoluene. Trinitrotoluene + 2 NADH + 2 H+ <=> 4-Hydroxylamino-2,6-dinitrotoluene + 2 NAD+ + H2O (R08017, EC 1.-.-.-). Catalysed by N-ethylmaleimide reductase: oye.
- Trinitrotoluene <=> 2-Hydroxylamino-4,6-dinitrotoluene. Trinitrotoluene + 2 NADH + 2 H+ <=> 2-Hydroxylamino-4,6-dinitrotoluene + 2 NAD+ + H2O (R08042, EC 1.-.-.-). Catalysed by N-ethylmaleimide reductase: oye.
- 1D-chiro-Inositol <=> 1-Keto-D-chiro-inositol. 1D-chiro-Inositol + NAD+ <=> 1-Keto-D-chiro-inositol + NADH + H+ (R09951, EC 1.1.1.369). Catalysed by myo-inositol 2-dehydrogenase / D-chiro-inositol 1-dehydrogenase: iolG.
- 3,24-Dioxocholest-4-en-26-oyl-CoA <=> 3-Oxochol-4-en-24-oyl-CoA. 3,24-Dioxocholest-4-en-26-oyl-CoA + CoA <=> 3-Oxochol-4-en-24-oyl-CoA + Propanoyl-CoA (R13467, EC 2.3.1.16). Catalysed by acetyl-CoA acyltransferase: bwei_4760.
- 3,22-Dioxochol-4-en-24-oyl-CoA <=> 3-Oxopregnene-20-carboxyl-CoA. 3,22-Dioxochol-4-en-24-oyl-CoA + CoA <=> 3-Oxopregnene-20-carboxyl-CoA + Acetyl-CoA (R13471, EC 2.3.1.16). Catalysed by acetyl-CoA acyltransferase: bwei_4760.
- 3-[(3aS,4S,5R,7aS)-5-Hydroxy-7a-methyl-1-oxooctahydro-1H-inden-4-yl]-3-oxopropanoyl-CoA <=> (3aS,4S,5R,7aS)-5-Hydroxy-7a-methyl-1-oxooctahydro-1H-indene-4-carboxyl-CoA + Acetyl-CoA. 3-[(3aS,4S,5R,7aS)-5-Hydroxy-7a-methyl-1-oxooctahydro-1H-inden-4-yl]-3-oxopropanoyl-CoA + CoA <=> (3aS,4S,5R,7aS)-5-Hydroxy-7a-methyl-1-oxooctahydro-1H-indene-4-carboxyl-CoA + Acetyl-CoA (R13479, EC 2.3.1.16). Catalysed by acetyl-CoA acyltransferase: bwei_4760.
- 9-Carboxy-6-methyl-3,7-dioxononanoyl-CoA <=> 7-Carboxy-4-methyl-5-oxoheptanoyl-CoA. 9-Carboxy-6-methyl-3,7-dioxononanoyl-CoA + CoA <=> 7-Carboxy-4-methyl-5-oxoheptanoyl-CoA + Acetyl-CoA (R13483, EC 2.3.1.16). Catalysed by acetyl-CoA acyltransferase: bwei_4760.

[Other genes on the map]
- msuD (bwei_4031): bacterial luciferase family protein [K17228; EC 1.14.14.35]

The pathway described above: Microbial metabolism in diverse environments - Bacillus mycoides WSBC 10204
KEGG pathway bww01120

[Modules complete in this genome]
- Pentose phosphate pathway (Pentose phosphate cycle) (M00004)
- Pentose phosphate pathway, oxidative phase, glucose-6P => ribulose-5P (M00006)
- Pentose phosphate pathway, non-oxidative phase, fructose-6P => ribose-5P (M00007)
- Phosphate acetyltransferase-acetate kinase pathway, acetyl-CoA => acetate (M00579)
- Methylcitrate cycle (M00982)
